modelSCE_BGL (edkerk/pcSecYeastSpecies): Reactions with no subsystem (part 4 of 132)
Organism: Saccharomyces cerevisiae S288C
21256 reactions and 874 genes.

687. yUMP synthetase (r_1095_2_fwd)
   uracil + ribose-5-phosphate => H2O + pseudouridine 5'-phosphate  (cytoplasm)
   Genes: PUS2

688. yUMP synthetase (r_1095_2_rvs)
   H2O + pseudouridine 5'-phosphate => uracil + ribose-5-phosphate  (cytoplasm)
   Genes: PUS2

689. yUMP synthetase (r_1095_3_fwd)
   uracil + ribose-5-phosphate => H2O + pseudouridine 5'-phosphate  (cytoplasm)
   Genes: PUS4

690. yUMP synthetase (r_1095_3_rvs)
   H2O + pseudouridine 5'-phosphate => uracil + ribose-5-phosphate  (cytoplasm)
   Genes: PUS4

691. yUMP synthetase (r_1095_4_fwd)
   uracil + ribose-5-phosphate => H2O + pseudouridine 5'-phosphate  (cytoplasm)
   Genes: PUS1

692. yUMP synthetase (r_1095_4_rvs)
   H2O + pseudouridine 5'-phosphate => uracil + ribose-5-phosphate  (cytoplasm)
   Genes: PUS1

693. uridine hydrolase (r_4045)
   H2O + uridine => uracil + D-ribose  (cytoplasm)
   Genes: URH1

694. ribokinase (r_0969)
   ATP + D-ribose => H+ + ADP + ribose-5-phosphate  (cytoplasm)
   Genes: RBK1

695. UDP-GlcNAc transferase (r_4674)
   UDP-N-acetyl-alpha-D-glucosamine + N-acetyl-D-diglucosaminyldiphosphodolichol => UDP + N,N-diacetylchitobiosyldiphosphodolichol  (cytoplasm)
   Genes: ALG14 and ALG13

696. Mannosyltransferase (r_4675)
   GDP-alpha-D-mannose + N,N-diacetylchitobiosyldiphosphodolichol => GDP + alpha-D-mannosyldiacetylchitobiosyldiphosphodolichol  (cytoplasm)
   Genes: ALG1

697. alpha-1,3-mannosyltransferase (r_4676)
   GDP-alpha-D-mannose + alpha-D-mannosyldiacetylchitobiosyldiphosphodolichol => GDP + Mannose(2)GlucoseNAc(2)-PP-dolichol  (cytoplasm)
   Genes: ALG2

698. alpha-1,6-mannosyltransferase (r_4677)
   GDP-alpha-D-mannose + Mannose(2)GlucoseNAc(2)-PP-dolichol => GDP + Mannose(3)GlucoseNAc(2)-PP-dolichol  (cytoplasm)
   Genes: ALG2

699. alpha-1,2-mannosyltransferase (r_4678)
   GDP-alpha-D-mannose + Mannose(3)GlucoseNAc(2)-PP-dolichol => GDP + Mannose(4)GlucoseNAc(2)-PP-dolichol  (cytoplasm)
   Genes: ALG11

700. alpha-1,2-mannosyltransferase (r_4679)
   GDP-alpha-D-mannose + Mannose(4)GlucoseNAc(2)-PP-dolichol => GDP + Mannose(5)GlucoseNAc(2)-PP-dolichol  (cytoplasm)
   Genes: ALG11

701. UDPglucose:dolichyl-phosphate beta-D-glucosyltransferase (r_4686)
   UDP-D-glucose + dolichyl phosphate => UDP + dolichyl beta-D-glucosyl phosphate  (cytoplasm)
   Genes: ALG5

702. dehydrodolichyl diphosphate synthase (r_4669_2)
   13 isopentenyl diphosphate + farnesyl diphosphate => 13 diphosphate + Dehydrodolichol diphosphate  (cytoplasm)
   Genes: RER2

703. isopentenyl-diphosphate D-isomerase (r_0667_fwd)
   isopentenyl diphosphate => prenyl diphosphate(3-)  (cytoplasm)
   Genes: IDI1

704. isopentenyl-diphosphate D-isomerase (r_0667_rvs)
   prenyl diphosphate(3-) => isopentenyl diphosphate  (cytoplasm)
   Genes: IDI1

705. mevalonate kinase (gtp) (r_0737)
   GTP + (R)-mevalonate => H+ + GDP + (R)-5-phosphomevalonic acid  (cytoplasm)
   Genes: ERG12

706. mevalonate kinase (UTP) (r_0738)
   UTP + (R)-mevalonate => H+ + UDP + (R)-5-phosphomevalonic acid  (cytoplasm)
   Genes: ERG12

707. hydroxymethylglutaryl CoA reductase (r_0558_2)
   2 H+ + 2 NADPH + 3-hydroxy-3-methylglutaryl-CoA => 2 NADP(+) + CoA + (R)-mevalonate  (cytoplasm)
   Genes: HMG1

708. malate synthase (r_0716_1)
   H2O + acetyl-CoA + glyoxylate => H+ + CoA + (S)-malate  (cytoplasm)
   Genes: DAL7

709. malate synthase (r_0716_2)
   H2O + acetyl-CoA + glyoxylate => H+ + CoA + (S)-malate  (cytoplasm)
   Genes: MLS1

710. serine O-acetyltransferase (r_0992_1)
   acetyl-CoA + L-serine => CoA + O-acetyl-L-serine  (cytoplasm)
   Genes: NAT1 and NAT2 and ARD1

711. serine O-acetyltransferase (r_0992_2)
   acetyl-CoA + L-serine => CoA + O-acetyl-L-serine  (cytoplasm)
   Genes: NAT1 and NAT2

712. diamine transaminase (r_1739)
   acetyl-CoA + spermine => H+ + CoA + N(1)-acetylspermine  (cytoplasm)
   Genes: PAA1

713. poylamine oxidase (r_0936)
   H2O + oxygen + N(1)-acetylspermine => 3-aminopropanal + hydrogen peroxide + N(1)-acetylspermidine  (cytoplasm)
   Genes: FMS1

714. aldehyde dehydrogenase (3-aminopropanal, NAD) (r_0172_1)
   NAD + H2O + 3-aminopropanal => 2 H+ + NADH + beta-alanine  (cytoplasm)
   Genes: HFD1

715. aldehyde dehydrogenase (3-aminopropanal, NAD) (r_0172_2)
   NAD + H2O + 3-aminopropanal => 2 H+ + NADH + beta-alanine  (cytoplasm)
   Genes: ALD3

716. aldehyde dehydrogenase (3-aminopropanal, NAD) (r_0172_3)
   NAD + H2O + 3-aminopropanal => 2 H+ + NADH + beta-alanine  (cytoplasm)
   Genes: ALD2

717. polyamine oxidase (r_0929)
   H2O + oxygen + N(1)-acetylspermidine => 3-aminopropanal + hydrogen peroxide + N-acetylputrescine  (cytoplasm)
   Genes: FMS1

718. spermidine acetyltransferase (r_2050)
   acetyl-CoA + spermidine => H+ + CoA + N(1)-acetylspermidine  (cytoplasm)

719. fatty-acyl-CoA synthase (n-C18:0CoA) (r_2141)
   24 H+ + 16 NADPH + acetyl-CoA + 8 malonyl-CoA => 8 H2O + 16 NADP(+) + 8 CoA + 8 CO2 + stearoyl-CoA  (cytoplasm)
   Genes: FAS1 and FAS2

720. D-amino-acid N-acetyltransferase HPA3 (DNT) (EC 2.3.1.36) (EC 2.3.1.48) (Histone and other protein acetyltransferase 3) (r_4340_fwd)
   acetyl-CoA + [protein]-L-lysine => H+ + CoA + [protein]-N(6)-acetyl-L-lysine  (cytoplasm)
   Genes: HPA3

721. D-amino-acid N-acetyltransferase HPA3 (DNT) (EC 2.3.1.36) (EC 2.3.1.48) (Histone and other protein acetyltransferase 3) (r_4340_rvs)
   H+ + CoA + [protein]-N(6)-acetyl-L-lysine => acetyl-CoA + [protein]-L-lysine  (cytoplasm)
   Genes: HPA3

722. Amino-Acid N-Acetyltransferase (r_4380)
   H+ + CoA + N-acetyl-L-cysteine <=> acetyl-CoA + L-cysteine  (cytoplasm)

723. thiazole phosphate synthesis (xylulose 5-phosphate) (r_2071)
   H+ + L-glycine + L-cysteine + O-acetyl-L-homoserine + D-xylulose 5-phosphate => pyruvate + 3 H2O + ammonium + CO2 + gamma-aminobutyrate + acetate + 4-methyl-5-(2-phosphonooxyethyl)thiazole  (cytoplasm)

724. tyrosine transaminase (r_2119_rvs)
   pyruvate + L-tyrosine => L-alanine + 3-(4-hydroxyphenyl)pyruvate  (cytoplasm)
   Genes: ARO9

725. 4-Hydroxyphenylpyruvate:oxygen oxidoreductase (hydroxylating,decarboxylating) (r_4485)
   oxygen + 3-(4-hydroxyphenyl)pyruvate => CO2 + homogentisate  (cytoplasm)

726. Homogentisate:oxygen 1,2-oxidoreductase (decyclizing) (r_4486)
   oxygen + homogentisate => H+ + 4-maleylacetoacetate  (cytoplasm)

727. 4-Maleylacetoacetate cis-trans-isomerase (r_4487)
   4-maleylacetoacetate => 4-fumarylacetoacetate  (cytoplasm)

728. 4-fumarylacetoacetate fumarylhydrolase (r_4488)
   H2O + 4-fumarylacetoacetate => H+ + fumarate + acetoacetate  (cytoplasm)

729. Acetoacetate:CoA ligase (AMP-forming) (r_4396)
   CoA + ATP + acetoacetate => AMP + acetoacetyl-CoA + diphosphate  (cytoplasm)

730. 4-hydroxy-4-methyl-2-oxoglutarate pyruvate-lyase (pyruvate-forming) (r_4184_rvs)
   2 pyruvate => 4-hydroxy-4-methyl-2-oxoglutarate  (cytoplasm)
   Genes: YER010C

731. 4-hydroxy-4-methyl-2-oxoglutarate pyruvate-lyase (pyruvate-forming) (r_4184_fwd)
   4-hydroxy-4-methyl-2-oxoglutarate => 2 pyruvate  (cytoplasm)
   Genes: YER010C

732. D-serine ammonia-lyase (r_4248_rvs)
   pyruvate + ammonium => D-Serine  (cytoplasm)
   Genes: DSD1

733. D-serine ammonia-lyase (r_4248_fwd)
   D-Serine => pyruvate + ammonium  (cytoplasm)
   Genes: DSD1

734. pyruvate:pyruvate acetaldehydetransferase (decarboxylating); (S)-2-acetolactate pyruvate-lyase (carboxylating) (r_4579)
   2 pyruvate + H+ => CO2 + (2S)-2-acetolactate  (cytoplasm)

735. D-O-Phosphoserine phosphohydrolase (r_4407)
   H2O + O-phosphonatooxy-D-serine(2-) <=> phosphate + D-Serine  (cytoplasm)

736. L-cysteinylglycine dipeptidase (r_4214_rvs)
   L-glycine + L-cysteine => H2O + L-cysteinylglycine  (cytoplasm)
   Genes: DUG1

737. phosphoglucosamine mutase (r_0890_rvs)
   alpha-D-glucosamine 6-phosphate => alpha-D-glucosamine 1-phosphate  (cytoplasm)
   Genes: PCM1

738. phosphoglucosamine mutase (r_0890_fwd)
   alpha-D-glucosamine 1-phosphate => alpha-D-glucosamine 6-phosphate  (cytoplasm)
   Genes: PCM1

739. phosphoacetylglucosamine mutase (r_0882_fwd)
   N-acetyl-D-glucosamine 6-phosphate => N-acetyl-alpha-D-glucosamine 1-phosphate  (cytoplasm)
   Genes: PCM1

740. phosphoacetylglucosamine mutase (r_0882_rvs)
   N-acetyl-alpha-D-glucosamine 1-phosphate => N-acetyl-D-glucosamine 6-phosphate  (cytoplasm)
   Genes: PCM1

741. UDP-N-acetylglucosamine diphosphorylase (r_1069_fwd)
   H+ + UTP + N-acetyl-alpha-D-glucosamine 1-phosphate => diphosphate + UDP-N-acetyl-alpha-D-glucosamine  (cytoplasm)
   Genes: QRI1

742. chitin synthase (r_0272_1)
   UDP-N-acetyl-alpha-D-glucosamine => H+ + UDP + chitin  (cytoplasm)
   Genes: CHS3

743. [1,4-(N-Acetyl-beta-D-glucosaminyl)]n glycanohydrolase (r_4331_1_fwd)
   H2O + chitin => N-Acetyl-D-glucosamine  (cytoplasm)
   Genes: CTS2

744. [1,4-(N-Acetyl-beta-D-glucosaminyl)]n glycanohydrolase (r_4331_1_rvs)
   N-Acetyl-D-glucosamine => H2O + chitin  (cytoplasm)
   Genes: CTS2

745. [1,4-(N-Acetyl-beta-D-glucosaminyl)]n glycanohydrolase (r_4331_2_fwd)
   H2O + chitin => N-Acetyl-D-glucosamine  (cytoplasm)
   Genes: CTS1

746. [1,4-(N-Acetyl-beta-D-glucosaminyl)]n glycanohydrolase (r_4331_2_rvs)
   N-Acetyl-D-glucosamine => H2O + chitin  (cytoplasm)
   Genes: CTS1

747. chitin synthase (r_0272_2)
   UDP-N-acetyl-alpha-D-glucosamine => H+ + UDP + chitin  (cytoplasm)
   Genes: CHS2

748. chitin synthase (r_0272_3)
   UDP-N-acetyl-alpha-D-glucosamine => H+ + UDP + chitin  (cytoplasm)
   Genes: CHS1

749. UDP-N-acetylglucosamine diphosphorylase (r_1069_rvs)
   diphosphate + UDP-N-acetyl-alpha-D-glucosamine => H+ + UTP + N-acetyl-alpha-D-glucosamine 1-phosphate  (cytoplasm)
   Genes: QRI1

750. CTP synthase (NH3) (r_0307_1)
   ammonium + ATP + UTP => 2 H+ + phosphate + ADP + CTP  (cytoplasm)
   Genes: URA7

751. CTP synthase (NH3) (r_0307_2)
   ammonium + ATP + UTP => 2 H+ + phosphate + ADP + CTP  (cytoplasm)
   Genes: URA8

752. galactose-1-phosphate uridylyltransferase (r_0459)
   H+ + UTP + alpha-D-galactose 1-phosphate => diphosphate + UDP-D-galactose  (cytoplasm)
   Genes: GAL7

753. UDPglucose 4-epimerase (r_1070_rvs)
   UDP-D-galactose => UDP-D-glucose  (cytoplasm)
   Genes: GAL10

754. glycogen (starch) synthase (r_0510_1)
   UDP-D-glucose + H2O => H+ + UDP + glycogen  (cytoplasm)
   Genes: GSY1 and GLG2

755. glucan 1,4-alpha-glucosidase (r_0463)
   H2O + glycogen => D-glucose  (cytoplasm)
   Genes: GDB1

756. hexokinase (D-glucose:ATP) (r_0534_2)
   ATP + D-glucose => H+ + ADP + D-glucose 6-phosphate  (cytoplasm)
   Genes: GLK1

757. glucose-6-phosphate isomerase (r_0467_fwd)
   D-glucose 6-phosphate => D-fructose 6-phosphate  (cytoplasm)
   Genes: PGI1

758. mannose-6-phosphate isomerase (r_0723_rvs)
   D-fructose 6-phosphate => D-mannose 6-phosphate  (cytoplasm)
   Genes: PMI40

759. mannose-6-phosphate isomerase (r_0723_fwd)
   D-mannose 6-phosphate => D-fructose 6-phosphate  (cytoplasm)
   Genes: PMI40

760. phosphofructokinase (r_0886_1)
   ATP + D-fructose 6-phosphate => H+ + ADP + D-fructose 1,6-bisphosphate  (cytoplasm)
   Genes: PFK2 Closed in the default model.

761. fructose-bisphosphate aldolase (r_0450_fwd)
   D-fructose 1,6-bisphosphate => dihydroxyacetone phosphate + glyceraldehyde 3-phosphate  (cytoplasm)
   Genes: FBA1

762. phosphofructokinase (r_0886_2)
   ATP + D-fructose 6-phosphate => H+ + ADP + D-fructose 1,6-bisphosphate  (cytoplasm)
   Genes: PFK1 and PFK2

763. D-tagatose 6-phosphate 4-epimerase (r_4394)
   D-tagatofuranose 6-phosphate <=> D-fructose 6-phosphate  (cytoplasm)

764. phosphomannomutase (r_0902_rvs)
   D-mannose 6-phosphate => D-mannose 1-phosphate  (cytoplasm)
   Genes: SEC53

765. mannose-1-phosphate guanylyltransferase (r_0722)
   H+ + GTP + D-mannose 1-phosphate => diphosphate + GDP-alpha-D-mannose  (cytoplasm)
   Genes: PSA1

766. beta-1,4 mannosyltransferase (r_0228)
   GDP-alpha-D-mannose + N,N'-diacetylchitobiosyldiphosphodolichol => GDP + beta-D-mannosyldiacetylchitobiosyldiphosphodolichol  (cytoplasm)
   Genes: ALG1

767. phosphomannomutase (r_0902_fwd)
   D-mannose 1-phosphate => D-mannose 6-phosphate  (cytoplasm)
   Genes: SEC53

768. myo-inositol-1-phosphate synthase (r_0758)
   D-glucose 6-phosphate => 1D-myo-inositol 1-phosphate  (cytoplasm)
   Genes: INO1

769. myo-inositol 1-phosphatase (r_0757_1)
   H2O + 1D-myo-inositol 1-phosphate => phosphate + myo-inositol  (cytoplasm)
   Genes: INM2

770. myo-inositol 1-phosphatase (r_0757_2)
   H2O + 1D-myo-inositol 1-phosphate => phosphate + myo-inositol  (cytoplasm)
   Genes: INM1

771. phosphoglucomutase (r_0888_1_fwd)
   D-glucose 6-phosphate => D-glucose 1-phosphate  (cytoplasm)
   Genes: PGM2

772. phosphoglucomutase (r_0888_1_rvs)
   D-glucose 1-phosphate => D-glucose 6-phosphate  (cytoplasm)
   Genes: PGM2

773. phosphoglucomutase (r_0888_2_fwd)
   D-glucose 6-phosphate => D-glucose 1-phosphate  (cytoplasm)
   Genes: PGM1

774. phosphoglucomutase (r_0888_2_rvs)
   D-glucose 1-phosphate => D-glucose 6-phosphate  (cytoplasm)
   Genes: PGM1

775. UDPglucose--hexose-1-phosphate uridylyltransferase (r_1071_rvs)
   UDP-D-galactose + D-glucose 1-phosphate => UDP-D-glucose + alpha-D-galactose 1-phosphate  (cytoplasm)
   Genes: GAL7

776. UDPglucose--hexose-1-phosphate uridylyltransferase (r_1071_fwd)
   UDP-D-glucose + alpha-D-galactose 1-phosphate => UDP-D-galactose + D-glucose 1-phosphate  (cytoplasm)
   Genes: GAL7

777. UTP-glucose-1-phosphate uridylyltransferase (r_1084_1_fwd)
   H+ + UTP + D-glucose 1-phosphate => UDP-D-glucose + diphosphate  (cytoplasm)
   Genes: YHL012W

778. glycogen (starch) synthase (r_0510_2)
   UDP-D-glucose + H2O => H+ + UDP + glycogen  (cytoplasm)
   Genes: GSY1 and GLG1

779. glycogen phosphorylase (r_0511)
   phosphate + glycogen => D-glucose 1-phosphate  (cytoplasm)
   Genes: GPH1

780. UTP-glucose-1-phosphate uridylyltransferase (r_1084_2_fwd)
   H+ + UTP + D-glucose 1-phosphate => UDP-D-glucose + diphosphate  (cytoplasm)
   Genes: UGP1

781. glycogen (starch) synthase (r_0510_3)
   UDP-D-glucose + H2O => H+ + UDP + glycogen  (cytoplasm)
   Genes: GLG2 and GSY2

782. glycogen (starch) synthase (r_0510_4)
   UDP-D-glucose + H2O => H+ + UDP + glycogen  (cytoplasm)
   Genes: GLG1 and GSY2

783. UDP-glucose:ergosterol glucosyltransferase (r_1068)
   UDP-D-glucose + ergosterol => H+ + UDP + ergosterol 3-beta-D-glucoside  (cytoplasm)
   Genes: ATG26

784. UDPglucose 4-epimerase (r_1070_fwd)
   UDP-D-glucose => UDP-D-galactose  (cytoplasm)
   Genes: GAL10

785. UTP-glucose-1-phosphate uridylyltransferase (r_1084_1_rvs)
   UDP-D-glucose + diphosphate => H+ + UTP + D-glucose 1-phosphate  (cytoplasm)
   Genes: YHL012W

786. nucleoside triphosphatase (r_0805)
   H2O + UTP => H+ + UDP + phosphate  (cytoplasm)
   Genes: YND1

787. UTP-glucose-1-phosphate uridylyltransferase (r_1084_2_rvs)
   UDP-D-glucose + diphosphate => H+ + UTP + D-glucose 1-phosphate  (cytoplasm)
   Genes: UGP1

788. hexokinase (D-glucose:ATP) (r_0534_3)
   ATP + D-glucose => H+ + ADP + D-glucose 6-phosphate  (cytoplasm)
   Genes: HXK1

789. hexokinase (D-glucose:ATP) (r_0534_4)
   ATP + D-glucose => H+ + ADP + D-glucose 6-phosphate  (cytoplasm)
   Genes: HXK2

790. ATP:D-glucose 6-phosphotransferase (r_4235)
   ATP + D-glucose => ADP + D-glucose 6-phosphate  (cytoplasm)
   Genes: EMI2 Closed in the default model.

791. sucrose glucohydrolase (r_4317_rvs)
   D-glucose + D-fructose => H2O + sucrose  (cytoplasm)
   Genes: IMA2

792. sucrose glucohydrolase (r_4317_fwd)
   H2O + sucrose => D-glucose + D-fructose  (cytoplasm)
   Genes: IMA2

793. hexokinase (D-fructose:ATP) (r_0533_1)
   ATP + D-fructose => H+ + ADP + D-fructose 6-phosphate  (cytoplasm)
   Genes: NGK1

794. hexokinase (D-fructose:ATP) (r_0533_2)
   ATP + D-fructose => H+ + ADP + D-fructose 6-phosphate  (cytoplasm)
   Genes: HXK1

795. hexokinase (D-fructose:ATP) (r_0533_3)
   ATP + D-fructose => H+ + ADP + D-fructose 6-phosphate  (cytoplasm)
   Genes: HXK2

796. D-Mannitol:NAD+ 2-oxidoreductase (r_4183_1_rvs)
   H+ + NADH + D-fructose => NAD + Mannitol  (cytoplasm)
   Genes: DSF1

797. D-Mannitol:NAD+ 2-oxidoreductase (r_4183_1_fwd)
   NAD + Mannitol => H+ + NADH + D-fructose  (cytoplasm)
   Genes: DSF1

798. D-Mannitol:NAD+ 2-oxidoreductase (r_4183_2_rvs)
   H+ + NADH + D-fructose => NAD + Mannitol  (cytoplasm)
   Genes: MAN2

799. D-Mannitol:NAD+ 2-oxidoreductase (r_4183_2_fwd)
   NAD + Mannitol => H+ + NADH + D-fructose  (cytoplasm)
   Genes: MAN2

800. ATP:D-fructose 6-phosphotransferase (r_4283)
   ATP + D-fructose => H+ + ADP + beta-D-Fructose 6-phosphate  (cytoplasm)
   Genes: NGK1

801. ATP:D-fructose-6-phosphate 2-phosphotransferase (r_4282)
   ATP + beta-D-Fructose 6-phosphate => H+ + ADP + beta-D-fructose 2,6-bisphosphate  (cytoplasm)
   Genes: YLR345W

802. Isomaltose 6-alpha-D-glucanohydrolase (r_4318_rvs)
   D-glucose + alpha-D-Glucose => H2O + Isomaltose  (cytoplasm)
   Genes: IMA2

803. Isomaltose 6-alpha-D-glucanohydrolase (r_4318_fwd)
   H2O + Isomaltose => D-glucose + alpha-D-Glucose  (cytoplasm)
   Genes: IMA2

804. Dextrin 6-alpha-D-glucanohydrolase (r_4319_rvs)
   2 D-glucose => 2 H2O + Dextrin  (cytoplasm)
   Genes: IMA2

805. Dextrin 6-alpha-D-glucanohydrolase (r_4319_fwd)
   2 H2O + Dextrin => 2 D-glucose  (cytoplasm)
   Genes: IMA2

806. beta-glucosidase (methyl-alpha-D-glucoside) (r_4390)
   H2O + methyl alpha-D-glucopyranoside <=> D-glucose + methanol  (cytoplasm)

807. ATP:alpha-D-glucose 6-phosphotransferase (r_4285)
   ATP + alpha-D-Glucose => H+ + ADP + alpha-D-Glucose 6-phosphate  (cytoplasm)
   Genes: NGK1

808. alpha-D-Glucose 6-phosphate ketol-isomerase (r_4288_fwd)
   alpha-D-Glucose 6-phosphate => beta-D-Glucose 6-phosphate  (cytoplasm)
   Genes: YMR099C

809. alpha-D-Glucose 6-phosphate ketol-isomerase (r_4288_rvs)
   beta-D-Glucose 6-phosphate => alpha-D-Glucose 6-phosphate  (cytoplasm)
   Genes: YMR099C

810. Oligo-1,6-glucosidase IMA2 (EC 3.2.1.10) (Alpha-glucosidase) (Isomaltase 2) (r_4338_rvs)
   2 alpha-D-Glucose => H2O + Starch  (cytoplasm)
   Genes: IMA2

811. Oligo-1,6-glucosidase IMA2 (EC 3.2.1.10) (Alpha-glucosidase) (Isomaltase 2) (r_4338_fwd)
   H2O + Starch => 2 alpha-D-Glucose  (cytoplasm)
   Genes: IMA2

812. stachyose synthase (r_4586)
   sucrose + stachyose => 2 raffinose  (cytoplasm)

813. N-Acetyle-Glucoseamine-transferase (r_4701)
   UDP-N-acetyl-alpha-D-glucosamine + 1-phosphatidyl-1D-myo-inositol (1-16:0, 2-18:1) => H+ + UDP + 6-(N-acetyl-alpha-D-glucosaminyl)-1-phosphatidyl-1D-myo-inositol  (cytoplasm)
   Genes: GPI1 and GPI2 and SPT14 and GPI15 and GPI19 and ERI1

814. GPI-anchor assembly, step 2 (r_4702)
   H2O + 6-(N-acetyl-alpha-D-glucosaminyl)-1-phosphatidyl-1D-myo-inositol => H+ + acetate + 6-(alpha-D-glucosaminyl)-1-phosphatidyl-1D-myo-inositol  (cytoplasm)
   Genes: GPI12

815. transketolase 2 (r_1050_2_fwd)
   D-erythrose 4-phosphate + D-xylulose 5-phosphate => D-fructose 6-phosphate + glyceraldehyde 3-phosphate  (cytoplasm)
   Genes: TKL1

816. phosphofructokinase (s7p) (r_0887_1)
   ATP + sedoheptulose 7-phosphate => H+ + ADP + sedoheptulose 1,7-bisphosphate  (cytoplasm)
   Genes: PFK2

817. sedoheptulose bisphosphatase (r_2126)
   sedoheptulose 1,7-bisphosphate => phosphate + sedoheptulose 7-phosphate  (cytoplasm)
   Genes: SHB17

818. phosphofructokinase (s7p) (r_0887_2)
   ATP + sedoheptulose 7-phosphate => H+ + ADP + sedoheptulose 1,7-bisphosphate  (cytoplasm)
   Genes: PFK1 and PFK2

819. aspartate kinase (r_0215)
   ATP + L-aspartate => ADP + 4-phospho-L-aspartate  (cytoplasm)
   Genes: HOM3

820. aspartate-semialdehyde dehydrogenase (r_0219)
   H+ + NADPH + 4-phospho-L-aspartate => phosphate + NADP(+) + L-aspartate 4-semialdehyde  (cytoplasm)
   Genes: HOM2

821. homoserine dehydrogenase (NADH) (r_0546)
   H+ + NADH + L-aspartate 4-semialdehyde => NAD + L-homoserine  (cytoplasm)
   Genes: HOM6

822. homoserine kinase (r_0548)
   ATP + L-homoserine => H+ + ADP + O-phospho-L-homoserine  (cytoplasm)
   Genes: THR1

823. threonine synthase (r_1041)
   H2O + O-phospho-L-homoserine => phosphate + L-threonine  (cytoplasm)
   Genes: THR4

824. L-threonine deaminase (r_0692)
   L-threonine => ammonium + 2-oxobutanoate  (cytoplasm)
   Genes: CHA1

825. threonine aldolase (r_1040)
   L-threonine => acetaldehyde + L-glycine  (cytoplasm)
   Genes: GLY1

826. Cys-Gly metallodipeptidase DUG1 (EC 3.4.13.-) (Deficient in utilization of glutathione protein 1) (GSH degradosomal complex subunit DUG1) (r_4215_rvs)
   L-glycine + S-Substituted L-cysteine => H2O + R-S-Cysteinylglycine  (cytoplasm)
   Genes: DUG1

827. Cys-Gly metallodipeptidase DUG1 (EC 3.4.13.-) (Deficient in utilization of glutathione protein 1) (GSH degradosomal complex subunit DUG1) (r_4215_fwd)
   H2O + R-S-Cysteinylglycine => L-glycine + S-Substituted L-cysteine  (cytoplasm)
   Genes: DUG1

828. Thiamine thiazole synthase (Thiazole biosynthetic enzyme) (r_4252_fwd)
   NAD + L-glycine + Sulfur donor => 3 H2O + nicotinamide + ADP-5-ethyl-4-methylthiazole-2-carboxylate  (cytoplasm)
   Genes: THI4

829. nicotinamidase (r_0781)
   H2O + nicotinamide => ammonium + nicotinate  (cytoplasm)
   Genes: PNC1

830. nicotinamide N-methyltransferase (r_0782)
   S-adenosyl-L-methionine + nicotinamide => S-adenosyl-L-homocysteine + 1-methylnicotinamide  (cytoplasm)
   Genes: NNT1

831. S-adenosyl-L-methionine:carnosine N-methyltransferase (r_4312_rvs)
   H+ + S-adenosyl-L-homocysteine + anserine => S-adenosyl-L-methionine + carnosine  (cytoplasm)
   Genes: YNL092W

832. S-adenosyl-methionine delta-24-sterol-c-methyltransferase (r_0986)
   S-adenosyl-L-methionine + zymosterol => H+ + S-adenosyl-L-homocysteine + fecosterol  (cytoplasm)
   Genes: ERG6

833. C-8 sterol isomerase (r_0243)
   fecosterol => episterol  (cytoplasm)
   Genes: ERG2

834. C-5 sterol desaturase (r_0242)
   H+ + NADPH + oxygen + episterol => 2 H2O + NADP(+) + ergosta-5,7,24(28)-trien-3beta-ol  (cytoplasm)
   Genes: ERG3

835. C-22 sterol desaturase (NADP) (r_0233)
   H+ + NADPH + oxygen + ergosta-5,7,24(28)-trien-3beta-ol => 2 H2O + NADP(+) + ergosta-5,7,22,24(28)-tetraen-3beta-ol  (cytoplasm)
   Genes: ERG5

836. trans-aconitate 3-methyltransferase (r_1046)
   S-adenosyl-L-methionine + trans-aconitate => S-adenosyl-L-homocysteine + (2E)-3-(methoxycarbonyl)pent-2-enedioic acid  (cytoplasm)
   Genes: TMT1

837. uroporphyrinogen methyltransferase (r_1082)
   2 S-adenosyl-L-methionine + uroporphyrinogen III => H+ + 2 S-adenosyl-L-homocysteine + precorrin-2  (cytoplasm)
   Genes: MET1

838. sirohydrochlorin dehydrogenase (r_0998)
   NAD + precorrin-2 => H+ + NADH + sirohydrochlorin  (cytoplasm)
   Genes: MET8

839. sirohydrochlorin ferrochetalase (r_0999)
   sirohydrochlorin + iron(2+) => 3 H+ + siroheme  (cytoplasm)
   Genes: MET8

840. cholestenol delta-isomerase, lumped reaction (r_1682)
   oxygen + S-adenosyl-L-methionine + zymosterol => H+ + 2 H2O + S-adenosyl-L-homocysteine + ergosta-5,7,22,24(28)-tetraen-3beta-ol  (cytoplasm)

841. Cytochrome c lysine N-methyltransferase 1 (EC 2.1.1.59) (r_4192_fwd)
   S-adenosyl-L-methionine + [cytochrome c]-L-lysine => H+ + S-adenosyl-L-homocysteine + [cytochrome c]-N6-methyl-L-lysine  (cytoplasm)
   Genes: CTM1

842. S-Adenosyl-L-methionine:protein-C-terminal-S-farnesyl-L-cysteine O-methyltransferase (r_4233_fwd)
   S-adenosyl-L-methionine + Protein C-terminal S-farnesyl-L-cysteine => S-adenosyl-L-homocysteine + Protein C-terminal S-farnesyl-L-cysteine methyl ester  (cytoplasm)
   Genes: STE14

843. S-adenosyl-L-methionine:carnosine N-methyltransferase (r_4312_fwd)
   S-adenosyl-L-methionine + carnosine => H+ + S-adenosyl-L-homocysteine + anserine  (cytoplasm)
   Genes: YNL092W

844. Thiamine thiazole synthase (Thiazole biosynthetic enzyme) (r_4252_rvs)
   3 H2O + nicotinamide + ADP-5-ethyl-4-methylthiazole-2-carboxylate => NAD + L-glycine + Sulfur donor  (cytoplasm)
   Genes: THI4

845. threonyl-tRNA synthetase (r_1042)
   ATP + L-threonine + tRNA(Thr) => AMP + diphosphate + Thr-tRNA(Thr)  (cytoplasm)
   Genes: THS1

846. r_YAL060W_peptide_translation
   1534 H2O + 767 ATP + 767 GTP + 24 Ala-tRNA(Ala) + 8 Arg-tRNA(Arg) + 10 Asn-tRNA(Asn) + 22 Asp-tRNA(Asp) + 11 Cys-tRNA(Cys) + 10 Gln-tRNA(Gln) + 25 Glu-tRNA(Glu) + 36 Gly-tRNA(Gly) + 17 His-tRNA(His) + 28 Ile-tRNA(Ile) + 27 Leu-tRNA(Leu) + 31 Lys-tRNA(Lys) + 12 Met-tRNA(Met) + 14 Phe-tRNA(Phe) + 19 Pro-tRNA(Pro) + 26 Ser-tRNA(Ser) + 16 Thr-tRNA(Thr) + 5 Trp-tRNA(Trp) + 6 Tyr-tRNA(Tyr) + 36 Val-tRNA(Val) => 1534 H+ + 1534 phosphate + 767 ADP + 767 GDP + 24 tRNA(Ala) + 8 tRNA(Arg) + 10 tRNA(Asn) + 22 tRNA(Asp) + 11 tRNA(Cys) + 10 tRNA(Gln) + 25 tRNA(Glu) + 36 tRNA(Gly) + 17 tRNA(His) + 28 tRNA(Ile) + 27 tRNA(Leu) + 31 tRNA(Lys) + 12 tRNA(Met) + 14 tRNA(Phe) + 19 tRNA(Pro) + 26 tRNA(Ser) + 16 tRNA(Thr) + 5 tRNA(Trp) + 6 tRNA(Tyr) + 36 tRNA(Val) + YAL060W_peptide  (cytoplasm)

847. YAL060W folding into c (YAL060W_folding_c)
   YAL060W_peptide => YAL060W_folding  (cytoplasm)

848. r_0003_fwd_complex_formation
   YAL060W_folding => r_0003_fwd_complex  (cytoplasm)

849. r_0003_rvs_complex_formation
   YAL060W_folding => r_0003_rvs_complex  (cytoplasm)

850. YAL060W Misfolding (YAL060W_misfold_c)
   YAL060W_folding => YAL060W_misfolding  (cytoplasm)

851. YAL060W Misfolding (YAL060W_degradation_misfolding_c)
   YAL060W_misfolding => YAL060W_subunit  (cytoplasm)

852. r_YAL060W_subunit_degradation
   496 H2O + 496 ATP + YAL060W_subunit => 496 H+ + 496 phosphate + 25 L-glutamate + 12 L-methionine + 24 L-alanine + 10 L-glutamine + 496 ADP + 22 L-aspartate + 36 L-glycine + 8 L-arginine + 10 L-asparagine + 26 L-serine + 11 L-cysteine + 17 L-histidine + 28 L-isoleucine + 19 L-proline + 16 L-threonine + 5 L-tryptophan + 6 L-tyrosine + 27 L-leucine + 31 L-lysine + 14 L-phenylalanine + 36 L-valine  (cytoplasm)

853. ATP:L-arginine Nomega-phosphotransferase (r_4366)
   H+ + ADP + N(omega)-phospho-L-arginine <=> ATP + L-arginine  (cytoplasm)

854. seryl-tRNA synthetase (r_0995_2)
   ATP + L-serine + tRNA(Ser) => AMP + diphosphate + Ser-tRNA(Ser)  (cytoplasm)
   Genes: DIA4

855. r_YAL061W_peptide_translation
   1674 H2O + 837 ATP + 837 GTP + 36 Ala-tRNA(Ala) + 22 Arg-tRNA(Arg) + 17 Asn-tRNA(Asn) + 25 Asp-tRNA(Asp) + 14 Cys-tRNA(Cys) + 6 Gln-tRNA(Gln) + 34 Glu-tRNA(Glu) + 37 Gly-tRNA(Gly) + 18 His-tRNA(His) + 32 Ile-tRNA(Ile) + 32 Leu-tRNA(Leu) + 23 Lys-tRNA(Lys) + 11 Met-tRNA(Met) + 12 Phe-tRNA(Phe) + 18 Pro-tRNA(Pro) + 17 Ser-tRNA(Ser) + 21 Thr-tRNA(Thr) + 5 Trp-tRNA(Trp) + 12 Tyr-tRNA(Tyr) + 26 Val-tRNA(Val) => 1674 H+ + 1674 phosphate + 837 ADP + 837 GDP + 36 tRNA(Ala) + 22 tRNA(Arg) + 17 tRNA(Asn) + 25 tRNA(Asp) + 14 tRNA(Cys) + 6 tRNA(Gln) + 34 tRNA(Glu) + 37 tRNA(Gly) + 18 tRNA(His) + 32 tRNA(Ile) + 32 tRNA(Leu) + 23 tRNA(Lys) + 11 tRNA(Met) + 12 tRNA(Phe) + 18 tRNA(Pro) + 17 tRNA(Ser) + 21 tRNA(Thr) + 5 tRNA(Trp) + 12 tRNA(Tyr) + 26 tRNA(Val) + YAL061W_peptide  (cytoplasm)

856. YAL061W folding into c (YAL061W_folding_c)
   YAL061W_peptide => YAL061W_folding  (cytoplasm)

857. r_4153_fwd_complex_formation
   YAL061W_folding => r_4153_fwd_complex  (cytoplasm)

858. r_4153_rvs_complex_formation
   YAL061W_folding => r_4153_rvs_complex  (cytoplasm)

859. r_4154_fwd_complex_formation
   YAL061W_folding => r_4154_fwd_complex  (cytoplasm)

860. r_4154_rvs_complex_formation
   YAL061W_folding => r_4154_rvs_complex  (cytoplasm)

861. YAL061W Misfolding (YAL061W_misfold_c)
   YAL061W_folding => YAL061W_misfolding  (cytoplasm)

862. YAL061W Misfolding (YAL061W_degradation_misfolding_c)
   YAL061W_misfolding => YAL061W_subunit  (cytoplasm)

863. r_YAL061W_subunit_degradation
   542 H2O + 542 ATP + YAL061W_subunit => 542 H+ + 542 phosphate + 34 L-glutamate + 11 L-methionine + 36 L-alanine + 6 L-glutamine + 542 ADP + 25 L-aspartate + 37 L-glycine + 22 L-arginine + 17 L-asparagine + 17 L-serine + 14 L-cysteine + 18 L-histidine + 32 L-isoleucine + 18 L-proline + 21 L-threonine + 5 L-tryptophan + 12 L-tyrosine + 32 L-leucine + 23 L-lysine + 12 L-phenylalanine + 26 L-valine  (cytoplasm)

864. ATP:L-threonyl,bicarbonate adenylyltransferase (r_4247)
   ATP + bicarbonate + L-threonine => H2O + diphosphate + L-Threonylcarbamoyladenylate  (cytoplasm)
   Genes: SUA5

865. threonylcarbamoyladenylate synthase (r_4654)
   ATP + bicarbonate + L-threonine => H2O + diphosphate + TC-AMP  (cytoplasm)

866. L-tryptophan:oxygen 2,3-oxidoreductase (decyclizing) (r_0694)
   oxygen + L-tryptophan => N-formyl-L-kynurenine  (cytoplasm)
   Genes: BNA2

867. N-formyl-L-kynurenine amidohydrolase (r_0762)
   H2O + N-formyl-L-kynurenine => H+ + formate + L-kynurenine  (cytoplasm)
   Genes: BNA7

868. kynurenine 3-monooxygenase (r_0671)
   H+ + NADPH + oxygen + L-kynurenine => H2O + NADP(+) + 3-hydroxy-L-kynurenine  (cytoplasm)
   Genes: BNA4

869. 3-hydroxy-L-kynurenine hydrolase (r_0045)
   H2O + 3-hydroxy-L-kynurenine => 3-hydroxyanthranilate + L-alanine  (cytoplasm)
   Genes: BNA5

870. 3-hydroxyanthranilate 3,4-dioxygenase (r_0058)
   oxygen + 3-hydroxyanthranilate => H+ + 2-amino-3-carboxymuconate-6-semialdehyde  (cytoplasm)
   Genes: BNA1

871. spontaneous 2-amino-3-carboxymuconate-6-semialdehyde to quinolinate (r_2114)
   2-amino-3-carboxymuconate-6-semialdehyde => H2O + quinolinate  (cytoplasm)

872. tryptophanyl-tRNA synthetase (r_1057)
   ATP + L-tryptophan + tRNA(Trp) => AMP + diphosphate + Trp-tRNA(Trp)  (cytoplasm)
   Genes: WRS1

873. r_YAL062W_peptide_translation
   1834 H2O + 917 ATP + 917 GTP + 40 Ala-tRNA(Ala) + 16 Arg-tRNA(Arg) + 21 Asn-tRNA(Asn) + 21 Asp-tRNA(Asp) + 6 Cys-tRNA(Cys) + 18 Gln-tRNA(Gln) + 34 Glu-tRNA(Glu) + 46 Gly-tRNA(Gly) + 4 His-tRNA(His) + 30 Ile-tRNA(Ile) + 27 Leu-tRNA(Leu) + 31 Lys-tRNA(Lys) + 11 Met-tRNA(Met) + 21 Phe-tRNA(Phe) + 14 Pro-tRNA(Pro) + 37 Ser-tRNA(Ser) + 23 Thr-tRNA(Thr) + 6 Trp-tRNA(Trp) + 15 Tyr-tRNA(Tyr) + 37 Val-tRNA(Val) => 1834 H+ + 1834 phosphate + 917 ADP + 917 GDP + 40 tRNA(Ala) + 16 tRNA(Arg) + 21 tRNA(Asn) + 21 tRNA(Asp) + 6 tRNA(Cys) + 18 tRNA(Gln) + 34 tRNA(Glu) + 46 tRNA(Gly) + 4 tRNA(His) + 30 tRNA(Ile) + 27 tRNA(Leu) + 31 tRNA(Lys) + 11 tRNA(Met) + 21 tRNA(Phe) + 14 tRNA(Pro) + 37 tRNA(Ser) + 23 tRNA(Thr) + 6 tRNA(Trp) + 15 tRNA(Tyr) + 37 tRNA(Val) + YAL062W_peptide  (cytoplasm)

874. D-aminoacyl-tRNA deacylase (DTD) (EC 3.1.1.96) (D-tyrosyl-tRNA(Tyr) deacylase) (Gly-tRNA(Ala) deacylase) (EC 3.1.1.-) (r_4219_rvs)
   H+ + tRNA(Tyr) + D-tyrosine => H2O + D-tyrosyl-tRNA(Tyr)  (cytoplasm)
   Genes: DTD1

875. D-aminoacyl-tRNA deacylase (DTD) (EC 3.1.1.96) (D-tyrosyl-tRNA(Tyr) deacylase) (Gly-tRNA(Ala) deacylase) (EC 3.1.1.-) (r_4219_fwd)
   H2O + D-tyrosyl-tRNA(Tyr) => H+ + tRNA(Tyr) + D-tyrosine  (cytoplasm)
   Genes: DTD1

876. valyl-tRNA synthetase (r_1089)
   ATP + L-valine + tRNA(Val) => AMP + diphosphate + Val-tRNA(Val)  (cytoplasm)
   Genes: VAS1

877. r_YAR015W_peptide_translation
   1230 H2O + 615 ATP + 615 GTP + 19 Ala-tRNA(Ala) + 12 Arg-tRNA(Arg) + 9 Asn-tRNA(Asn) + 21 Asp-tRNA(Asp) + Cys-tRNA(Cys) + 9 Gln-tRNA(Gln) + 26 Glu-tRNA(Glu) + 19 Gly-tRNA(Gly) + 6 His-tRNA(His) + 22 Ile-tRNA(Ile) + 29 Leu-tRNA(Leu) + 29 Lys-tRNA(Lys) + 4 Met-tRNA(Met) + 11 Phe-tRNA(Phe) + 13 Pro-tRNA(Pro) + 20 Ser-tRNA(Ser) + 19 Thr-tRNA(Thr) + 5 Trp-tRNA(Trp) + 12 Tyr-tRNA(Tyr) + 21 Val-tRNA(Val) => 1230 H+ + 1230 phosphate + 615 ADP + 615 GDP + 19 tRNA(Ala) + 12 tRNA(Arg) + 9 tRNA(Asn) + 21 tRNA(Asp) + tRNA(Cys) + 9 tRNA(Gln) + 26 tRNA(Glu) + 19 tRNA(Gly) + 6 tRNA(His) + 22 tRNA(Ile) + 29 tRNA(Leu) + 29 tRNA(Lys) + 4 tRNA(Met) + 11 tRNA(Phe) + 13 tRNA(Pro) + 20 tRNA(Ser) + 19 tRNA(Thr) + 5 tRNA(Trp) + 12 tRNA(Tyr) + 21 tRNA(Val) + YAR015W_peptide  (cytoplasm)

878. r_YAR035W_peptide_translation
   2754 H2O + 1377 ATP + 1377 GTP + 53 Ala-tRNA(Ala) + 46 Arg-tRNA(Arg) + 31 Asn-tRNA(Asn) + 48 Asp-tRNA(Asp) + 11 Cys-tRNA(Cys) + 36 Gln-tRNA(Gln) + 29 Glu-tRNA(Glu) + 33 Gly-tRNA(Gly) + 19 His-tRNA(His) + 32 Ile-tRNA(Ile) + 67 Leu-tRNA(Leu) + 26 Lys-tRNA(Lys) + 10 Met-tRNA(Met) + 33 Phe-tRNA(Phe) + 30 Pro-tRNA(Pro) + 56 Ser-tRNA(Ser) + 52 Thr-tRNA(Thr) + 10 Trp-tRNA(Trp) + 27 Tyr-tRNA(Tyr) + 39 Val-tRNA(Val) => 2754 H+ + 2754 phosphate + 1377 ADP + 1377 GDP + 53 tRNA(Ala) + 46 tRNA(Arg) + 31 tRNA(Asn) + 48 tRNA(Asp) + 11 tRNA(Cys) + 36 tRNA(Gln) + 29 tRNA(Glu) + 33 tRNA(Gly) + 19 tRNA(His) + 32 tRNA(Ile) + 67 tRNA(Leu) + 26 tRNA(Lys) + 10 tRNA(Met) + 33 tRNA(Phe) + 30 tRNA(Pro) + 56 tRNA(Ser) + 52 tRNA(Thr) + 10 tRNA(Trp) + 27 tRNA(Tyr) + 39 tRNA(Val) + YAR035W_peptide  (cytoplasm)

879. r_YAR071W_peptide_translation
   1874 H2O + 937 ATP + 937 GTP + 29 Ala-tRNA(Ala) + 15 Arg-tRNA(Arg) + 33 Asn-tRNA(Asn) + 34 Asp-tRNA(Asp) + 9 Cys-tRNA(Cys) + 15 Gln-tRNA(Gln) + 24 Glu-tRNA(Glu) + 29 Gly-tRNA(Gly) + 9 His-tRNA(His) + 23 Ile-tRNA(Ile) + 35 Leu-tRNA(Leu) + 26 Lys-tRNA(Lys) + 9 Met-tRNA(Met) + 26 Phe-tRNA(Phe) + 13 Pro-tRNA(Pro) + 39 Ser-tRNA(Ser) + 37 Thr-tRNA(Thr) + 7 Trp-tRNA(Trp) + 28 Tyr-tRNA(Tyr) + 28 Val-tRNA(Val) => 1874 H+ + 1874 phosphate + 937 ADP + 937 GDP + 29 tRNA(Ala) + 15 tRNA(Arg) + 33 tRNA(Asn) + 34 tRNA(Asp) + 9 tRNA(Cys) + 15 tRNA(Gln) + 24 tRNA(Glu) + 29 tRNA(Gly) + 9 tRNA(His) + 23 tRNA(Ile) + 35 tRNA(Leu) + 26 tRNA(Lys) + 9 tRNA(Met) + 26 tRNA(Phe) + 13 tRNA(Pro) + 39 tRNA(Ser) + 37 tRNA(Thr) + 7 tRNA(Trp) + 28 tRNA(Tyr) + 28 tRNA(Val) + YAR071W_peptide  (cytoplasm)

880. YAR071W signal peptide recognition (YAR071W_co_translation_TC_sec_SRPC_complex)
   YAR071W_peptide => YAR071W_translocate_1  (cytoplasm)

881. YAR071W signal peptide recognition (YAR071W_co_translation_TC_sec_SRC_complex)
   YAR071W_translocate_1 => YAR071W_translocate_2  (cytoplasm)

882. Biding of YAR071W-SRPC-SRC to the translocator SEC61C SRCPC and SRC dissociation (YAR071W_co_translation_TC_sec_SEC61C_complex)
   2 H2O + 2 GTP + YAR071W_translocate_2 => H+ + 2 phosphate + 2 GDP + YAR071W_translocate_3  (cytoplasm)

883. Biding of YAR071W-SRPC-SRC to the translocator SEC61C alternative SRCPC and SRC dissociation (YAR071W_co_translation_TC_sec_SSH1C_complex)
   2 H2O + 2 GTP + YAR071W_translocate_2 => H+ + 2 phosphate + 2 GDP + YAR071W_translocate_3  (cytoplasm)

884. r_YBL011W_peptide_translation
   3042 H2O + 1521 ATP + 1521 GTP + 50 Ala-tRNA(Ala) + 38 Arg-tRNA(Arg) + 33 Asn-tRNA(Asn) + 36 Asp-tRNA(Asp) + 9 Cys-tRNA(Cys) + 21 Gln-tRNA(Gln) + 63 Glu-tRNA(Glu) + 38 Gly-tRNA(Gly) + 19 His-tRNA(His) + 55 Ile-tRNA(Ile) + 65 Leu-tRNA(Leu) + 59 Lys-tRNA(Lys) + 20 Met-tRNA(Met) + 38 Phe-tRNA(Phe) + 37 Pro-tRNA(Pro) + 64 Ser-tRNA(Ser) + 37 Thr-tRNA(Thr) + 4 Trp-tRNA(Trp) + 24 Tyr-tRNA(Tyr) + 50 Val-tRNA(Val) => 3042 H+ + 3042 phosphate + 1521 ADP + 1521 GDP + 50 tRNA(Ala) + 38 tRNA(Arg) + 33 tRNA(Asn) + 36 tRNA(Asp) + 9 tRNA(Cys) + 21 tRNA(Gln) + 63 tRNA(Glu) + 38 tRNA(Gly) + 19 tRNA(His) + 55 tRNA(Ile) + 65 tRNA(Leu) + 59 tRNA(Lys) + 20 tRNA(Met) + 38 tRNA(Phe) + 37 tRNA(Pro) + 64 tRNA(Ser) + 37 tRNA(Thr) + 4 tRNA(Trp) + 24 tRNA(Tyr) + 50 tRNA(Val) + YBL011W_peptide  (cytoplasm)

885. YBL011W_Post_translation_PSTA_sec_RAC_complex
   YBL011W_peptide => YBL011W_translocate_1  (cytoplasm)

886. YBL011W_Post_translation_PSTA_sec_Ssa1_Ydj1_Snl1_complex
   H2O + ATP + YBL011W_translocate_1 => H+ + phosphate + ADP + YBL011W_translocate_2  (cytoplasm)

887. YBL011W_Post_translation_PSTA_sec_SEC61SEC63C_complex
   YBL011W_translocate_2 => YBL011W_translocate_3  (cytoplasm)

888. r_YBL013W_peptide_translation
   1610 H2O + 805 ATP + 805 GTP + 35 Ala-tRNA(Ala) + 32 Arg-tRNA(Arg) + 19 Asn-tRNA(Asn) + 20 Asp-tRNA(Asp) + 9 Cys-tRNA(Cys) + 19 Gln-tRNA(Gln) + 16 Glu-tRNA(Glu) + 25 Gly-tRNA(Gly) + 8 His-tRNA(His) + 21 Ile-tRNA(Ile) + 50 Leu-tRNA(Leu) + 22 Lys-tRNA(Lys) + 10 Met-tRNA(Met) + 17 Phe-tRNA(Phe) + 25 Pro-tRNA(Pro) + 23 Ser-tRNA(Ser) + 23 Thr-tRNA(Thr) + 2 Trp-tRNA(Trp) + 7 Tyr-tRNA(Tyr) + 19 Val-tRNA(Val) => 1610 H+ + 1610 phosphate + 805 ADP + 805 GDP + 35 tRNA(Ala) + 32 tRNA(Arg) + 19 tRNA(Asn) + 20 tRNA(Asp) + 9 tRNA(Cys) + 19 tRNA(Gln) + 16 tRNA(Glu) + 25 tRNA(Gly) + 8 tRNA(His) + 21 tRNA(Ile) + 50 tRNA(Leu) + 22 tRNA(Lys) + 10 tRNA(Met) + 17 tRNA(Phe) + 25 tRNA(Pro) + 23 tRNA(Ser) + 23 tRNA(Thr) + 2 tRNA(Trp) + 7 tRNA(Tyr) + 19 tRNA(Val) + YBL013W_peptide  (cytoplasm)

889. r_YBL015W_peptide_translation
   2110 H2O + 1055 ATP + 1055 GTP + 40 Ala-tRNA(Ala) + 26 Arg-tRNA(Arg) + 30 Asn-tRNA(Asn) + 34 Asp-tRNA(Asp) + 4 Cys-tRNA(Cys) + 14 Gln-tRNA(Gln) + 33 Glu-tRNA(Glu) + 34 Gly-tRNA(Gly) + 20 His-tRNA(His) + 33 Ile-tRNA(Ile) + 44 Leu-tRNA(Leu) + 34 Lys-tRNA(Lys) + 14 Met-tRNA(Met) + 22 Phe-tRNA(Phe) + 34 Pro-tRNA(Pro) + 28 Ser-tRNA(Ser) + 27 Thr-tRNA(Thr) + 5 Trp-tRNA(Trp) + 13 Tyr-tRNA(Tyr) + 38 Val-tRNA(Val) => 2110 H+ + 2110 phosphate + 1055 ADP + 1055 GDP + 40 tRNA(Ala) + 26 tRNA(Arg) + 30 tRNA(Asn) + 34 tRNA(Asp) + 4 tRNA(Cys) + 14 tRNA(Gln) + 33 tRNA(Glu) + 34 tRNA(Gly) + 20 tRNA(His) + 33 tRNA(Ile) + 44 tRNA(Leu) + 34 tRNA(Lys) + 14 tRNA(Met) + 22 tRNA(Phe) + 34 tRNA(Pro) + 28 tRNA(Ser) + 27 tRNA(Thr) + 5 tRNA(Trp) + 13 tRNA(Tyr) + 38 tRNA(Val) + YBL015W_peptide  (cytoplasm)

890. YBL015W folding into c (YBL015W_folding_c)
   YBL015W_peptide => YBL015W_folding  (cytoplasm)

891. r_0111_complex_formation
   YBL015W_folding => r_0111_complex  (cytoplasm)

892. r_4039_fwd_complex_formation
   YBL015W_folding => r_4039_fwd_complex  (cytoplasm)

893. r_4039_rvs_complex_formation
   YBL015W_folding => r_4039_rvs_complex  (cytoplasm)

894. YBL015W Misfolding (YBL015W_misfold_c)
   YBL015W_folding => YBL015W_misfolding  (cytoplasm)

895. YBL015W Misfolding (YBL015W_degradation_misfolding_c)
   YBL015W_misfolding => YBL015W_subunit  (cytoplasm)

896. r_YBL015W_subunit_degradation
   683 H2O + 683 ATP + YBL015W_subunit => 683 H+ + 683 phosphate + 33 L-glutamate + 14 L-methionine + 40 L-alanine + 14 L-glutamine + 683 ADP + 34 L-aspartate + 34 L-glycine + 26 L-arginine + 30 L-asparagine + 28 L-serine + 4 L-cysteine + 20 L-histidine + 33 L-isoleucine + 34 L-proline + 27 L-threonine + 5 L-tryptophan + 13 L-tyrosine + 44 L-leucine + 34 L-lysine + 22 L-phenylalanine + 38 L-valine  (cytoplasm)